Phenylalanine, tyrosine and tryptophan biosynthesis in Weissella cibaria
Subsystem of Weissella_cibaria (ChildrenGutMicrobialGEMs), a genome-scale metabolic model of Weissella cibaria. It holds 7 reactions.

1. Phosphoenolpyruvate:D-erythrose-4-phosphate (rxn01332), EC 2.5.1.54
   H2O + Phosphoenolpyruvate + D-Erythrose4-phosphate => H+ + Phosphate + DAHP  (cyrosol)

2. 2-Dehydro-3-deoxy-D-arabino-heptonate 7-phosphate phosphate-lyase (rxn02212), EC 4.2.3.4
   DAHP => H+ + Phosphate + 5-Dehydroquinate  (cyrosol)

3. 3-Dehydroquinate hydro-lyase (rxn02213), EC 4.2.1.10
   5-Dehydroquinate => H2O + 3-Dehydroshikimate  (cyrosol)

4. Shikimate:NADP+ 5-oxidoreductase (rxn01740), EC 1.1.1.25
   NADP + Shikimate <=> H+ + NADPH + 3-Dehydroshikimate  (cyrosol)

5. 5-O-(1-Carboxyvinyl)-3-phosphoshikimate phosphate-lyase (rxn01255), EC 4.2.3.5
   5-O--1-Carboxyvinyl-3-phosphoshikimate => H+ + Phosphate + Chorismate  (cyrosol)

6. ATP:shikimate 3-phosphotransferase (rxn01739), EC 2.7.1.71
   ATP + Shikimate <=> ADP + 3-phosphoshikimate  (cyrosol)

7. Chorismate pyruvate-lyase (amino-accepting) (rxn00727), EC 4.1.3.27
   H+ + L-Glutamate + Pyruvate + Anthranilate => Chorismate + L-Glutamine  (cyrosol)
   Genes: unknown gene